Nucleotide salvage pathway in Escherichia coli 99 0814
Subsystem of AGORA2 Escherichia coli 99 0814, a genome-scale metabolic model of Escherichia coli 99 0814, version 2.01. It holds 4 reactions and 6 genes.

reaction | equation | compartment | EC | gene rule | PMID
ADPT: Adenine Phosphoribosyltransferase | Adenine + 5-Phospho-alpha-D-ribose 1-diphosphate -> AMP + Diphosphate | cytosol | 2.4.2.7, 2.4.2.8 | WP_001301904.1 or BC51_RS20555 | -
GUAPRT: Guanine Phosphoribosyltransferase | Guanine + 5-Phospho-alpha-D-ribose 1-diphosphate -> GMP + Diphosphate | cytosol | 2.4.2.22, 2.4.2.7, 2.4.2.8 | BC51_RS22555 or BC51_RS21895 | -
HXPRT: Hypoxanthine Phosphoribosyltransferase (Hypoxanthine) | Hypoxanthine + 5-Phospho-alpha-D-ribose 1-diphosphate -> IMP + Diphosphate | cytosol | 2.4.2.8 | BC51_RS22555 | -
UPPRT: uracil phosphoribosyltransferase | 5-Phospho-alpha-D-ribose 1-diphosphate + uracil -> Diphosphate + UMP | cytosol | 2.4.2.9 | unknown gene and (WP_001295473.1 or BC51_RS09245) | -

Genes: WP_001301904.1, BC51_RS20555, BC51_RS22555, BC51_RS21895, WP_001295473.1, BC51_RS09245